Pathway: Microbial metabolism in diverse environments - Microbacterium sp. SGAir0570 (part 1 of 2)
KEGG pathway mics01120
Organism: Microbacterium sp. SGAir0570 (Prokaryotes > Bacteria > Actinomycetota > Microbacterium)
The steps and any description are KEGG's general ones. This genome's genes are matched to them by orthology.
Class: Pathway map

## Pentose phosphate pathway (Pentose phosphate cycle) (module M00004, complete in this genome)
1. beta-D-Glucose 6-phosphate <=> D-Glucono-1,5-lactone 6-phosphate. beta-D-Glucose 6-phosphate + NADP+ <=> D-Glucono-1,5-lactone 6-phosphate + NADPH + H+ (R02736, EC 1.1.1.363, 1.1.1.49). Catalysed by glucose-6-phosphate 1-dehydrogenase: C1N74_06100. Alternatively: beta-D-Glucose 6-phosphate + NAD+ <=> D-Glucono-1,5-lactone 6-phosphate + NADH + H+ (R10907, EC 1.1.1.363). Catalysed by glucose-6-phosphate 1-dehydrogenase: C1N74_06100.
2. D-Glucono-1,5-lactone 6-phosphate <=> 6-Phospho-D-gluconate. D-Glucono-1,5-lactone 6-phosphate + H2O <=> 6-Phospho-D-gluconate (R02035, EC 3.1.1.31). Catalysed by 6-phosphogluconolactonase: pgl (C1N74_06090); 6-phosphogluconolactonase: C1N74_04840.
3. 6-Phospho-D-gluconate <=> D-Ribulose 5-phosphate. 6-Phospho-D-gluconate + NADP+ <=> D-Ribulose 5-phosphate + CO2 + NADPH + H+ (R01528, EC 1.1.1.44). Catalysed by 6-phosphogluconate dehydrogenase: C1N74_09370. Alternatively: 6-Phospho-D-gluconate + NAD+ <=> D-Ribulose 5-phosphate + CO2 + NADH + H+ (R10221, EC 1.1.1.343). Catalysed by 6-phosphogluconate dehydrogenase: C1N74_09370.
4. D-Ribulose 5-phosphate <=> D-Xylulose 5-phosphate (R01529, EC 5.1.3.1). Catalysed by ribulose-phosphate 3-epimerase: rpe (C1N74_08660).
5. From the product of step 3: D-Ribulose 5-phosphate <=> D-Ribose 5-phosphate. D-Ribose 5-phosphate <=> D-Ribulose 5-phosphate (R01056, EC 5.3.1.6). Catalysed by ribose 5-phosphate isomerase B: C1N74_01105, C1N74_02595, C1N74_08005.
6. D-Ribose 5-phosphate + D-Xylulose 5-phosphate <=> Sedoheptulose 7-phosphate + D-Glyceraldehyde 3-phosphate. Sedoheptulose 7-phosphate + D-Glyceraldehyde 3-phosphate <=> D-Ribose 5-phosphate + D-Xylulose 5-phosphate (R01641, EC 2.2.1.1). Catalysed by transketolase: C1N74_06115, tkt (C1N74_10865), C1N74_14270.
7. Sedoheptulose 7-phosphate + D-Glyceraldehyde 3-phosphate <=> D-Erythrose 4-phosphate + D-Fructose 6-phosphate (R08575, EC 2.2.1.2). Catalysed by transaldolase: tal (C1N74_06110).
8. D-Erythrose 4-phosphate + D-Xylulose 5-phosphate <=> D-Fructose 6-phosphate + D-Glyceraldehyde 3-phosphate. D-Fructose 6-phosphate + D-Glyceraldehyde 3-phosphate <=> D-Erythrose 4-phosphate + D-Xylulose 5-phosphate (R01067, EC 2.2.1.1). Catalysed by transketolase: C1N74_06115, tkt, C1N74_14270.
9. D-Fructose 6-phosphate <=> alpha-D-Glucose 6-phosphate. alpha-D-Glucose 6-phosphate <=> D-Fructose 6-phosphate (R13199, EC 5.3.1.9). Catalysed by glucose-6-phosphate isomerase: C1N74_03535, C1N74_06105; glucose-6-phosphate isomerase, archaeal: C1N74_15455.
10. alpha-D-Glucose 6-phosphate <=> beta-D-Glucose 6-phosphate (R02739, EC 5.3.1.9). Catalysed by glucose-6-phosphate isomerase: C1N74_03535, C1N74_06105; glucose-6-phosphate isomerase, archaeal: C1N74_15455.

## Methylcitrate cycle (module M00982, complete in this genome)
1. Oxaloacetate + Propanoyl-CoA <=> 2-Methylcitrate. 2-Methylcitrate + CoA <=> Propanoyl-CoA + Oxaloacetate + H2O (R00931, EC 2.3.3.5). Catalysed by 2-methylcitrate synthase: C1N74_02375.
2. 2-Methylcitrate <=> 2-Methyl-trans-aconitate. Reaction R11263. No gene is listed for this step.
3. 2-Methyl-trans-aconitate <=> (Z)-But-2-ene-1,2,3-tricarboxylate. Reaction R11264. No gene is listed for this step.
Alternative to steps 2-3: 2-Methylcitrate <=> (Z)-But-2-ene-1,2,3-tricarboxylate. 2-Methylcitrate <=> (Z)-But-2-ene-1,2,3-tricarboxylate + H2O (R04424, EC 4.2.1.79). Catalysed by 2-methylcitrate dehydratase: C1N74_02365.
4. (Z)-But-2-ene-1,2,3-tricarboxylate <=> (2S,3R)-3-Hydroxybutane-1,2,3-tricarboxylate. (2S,3R)-3-Hydroxybutane-1,2,3-tricarboxylate <=> (Z)-But-2-ene-1,2,3-tricarboxylate + H2O (R04425, EC 4.2.1.99). Catalysed by aconitate hydratase A / 2-methylisocitrate dehydratase: acnA (C1N74_06615).
5. (2S,3R)-3-Hydroxybutane-1,2,3-tricarboxylate <=> Succinate. (2S,3R)-3-Hydroxybutane-1,2,3-tricarboxylate <=> Pyruvate + Succinate (R00409, EC 4.1.3.30). Catalysed by isocitrate/methylisocitrate lyase: C1N74_04265; methylisocitrate lyase: prpB (C1N74_02370).
6. Succinate <=> Fumarate. Quinone + Succinate <=> Hydroquinone + Fumarate (R02164, EC 1.3.5.1). Catalysed by succinate dehydrogenase flavoprotein subunit: C1N74_12410; succinate dehydrogenase iron-sulfur subunit: C1N74_12415; succinate dehydrogenase cytochrome b subunit: sdhC (C1N74_12400); succinate dehydrogenase membrane anchor subunit: C1N74_12405.
7. Fumarate <=> (S)-Malate. (S)-Malate <=> Fumarate + H2O (R01082, EC 4.2.1.2). Catalysed by fumarate hydratase, class II: aspA (C1N74_09175).
8. (S)-Malate <=> Oxaloacetate. (S)-Malate + NAD+ <=> Oxaloacetate + NADH + H+ (R00342, EC 1.1.1.37). Catalysed by malate dehydrogenase: C1N74_01395. Alternatively: (S)-Malate + Quinone <=> Oxaloacetate + Hydroquinone (R00361, EC 1.1.5.4). Catalysed by malate dehydrogenase (quinone): C1N74_11090.

## Phosphate acetyltransferase-acetate kinase pathway, acetyl-CoA => acetate (module M00579, complete in this genome)
1. Acetyl-CoA <=> Acetyl phosphate. Acetyl-CoA + Orthophosphate <=> CoA + Acetyl phosphate (R00230, EC 2.3.1.8). Catalysed by phosphate acetyltransferase: C1N74_04880.
2. Acetyl phosphate <=> Acetate. ATP + Acetate <=> ADP + Acetyl phosphate (R00315, EC 2.7.2.1). Catalysed by acetate kinase: C1N74_04885.

## Reductive pentose phosphate cycle (Calvin cycle) (module M00165, partly present)
1. CO2 + D-Ribulose 1,5-bisphosphate <=> 3-Phospho-D-glycerate. Reaction R00024. No gene is listed for this step.
2. 3-Phospho-D-glycerate <=> 3-Phospho-D-glyceroyl phosphate. ATP + 3-Phospho-D-glycerate <=> ADP + 3-Phospho-D-glyceroyl phosphate (R01512, EC 2.7.2.3). Catalysed by phosphoglycerate kinase: pgk (C1N74_06070).
3. 3-Phospho-D-glyceroyl phosphate <=> D-Glyceraldehyde 3-phosphate. D-Glyceraldehyde 3-phosphate + Orthophosphate + NAD+ <=> 3-Phospho-D-glyceroyl phosphate + NADH + H+ (R01061, EC 1.2.1.12). Catalysed by glyceraldehyde 3-phosphate dehydrogenase (phosphorylating): gap (C1N74_06065).
4. D-Glyceraldehyde 3-phosphate <=> Glycerone phosphate (R01015, EC 5.3.1.1). Catalysed by triosephosphate isomerase (TIM): C1N74_01100, C1N74_02590, C1N74_06075.
5. D-Glyceraldehyde 3-phosphate + Glycerone phosphate <=> D-Fructose 1,6-bisphosphate. D-Fructose 1,6-bisphosphate <=> Glycerone phosphate + D-Glyceraldehyde 3-phosphate (R01068, EC 4.1.2.13). Catalysed by fructose-bisphosphate aldolase, class II: C1N74_09140.
6. D-Fructose 1,6-bisphosphate <=> D-Fructose 6-phosphate. D-Fructose 1,6-bisphosphate + H2O <=> D-Fructose 6-phosphate + Orthophosphate (R00762, EC 3.1.3.11). Catalysed by fructose-1,6-bisphosphatase II: glpX (C1N74_09135).
7. D-Fructose 6-phosphate + D-Glyceraldehyde 3-phosphate <=> D-Erythrose 4-phosphate + D-Xylulose 5-phosphate. Reaction R01067 (C1N74_06115, tkt, C1N74_14270), as in step 8 of module M00004.
8. D-Erythrose 4-phosphate + Glycerone phosphate <=> Sedoheptulose 1,7-bisphosphate. Sedoheptulose 1,7-bisphosphate <=> Glycerone phosphate + D-Erythrose 4-phosphate (R01829, EC 4.1.2.13). Catalysed by fructose-bisphosphate aldolase, class II: C1N74_09140.
9. From the product of step 7: D-Erythrose 4-phosphate + D-Fructose 6-phosphate <=> Sedoheptulose 7-phosphate + D-Glyceraldehyde 3-phosphate. Reaction R08575 (tal), as in step 7 of module M00004.
10. From the product of step 8: Sedoheptulose 1,7-bisphosphate <=> Sedoheptulose 7-phosphate. Reaction R01845. No gene is listed for this step.
11. Sedoheptulose 7-phosphate + D-Glyceraldehyde 3-phosphate <=> D-Ribose 5-phosphate + D-Xylulose 5-phosphate. Reaction R01641 (C1N74_06115, tkt, C1N74_14270), as in step 6 of module M00004.
12. D-Ribose 5-phosphate <=> D-Ribulose 5-phosphate. Reaction R01056 (C1N74_01105, C1N74_02595, C1N74_08005), as in step 5 of module M00004.
13. From the product of step 11: D-Xylulose 5-phosphate <=> D-Ribulose 5-phosphate. Reaction R01529 (rpe), as in step 4 of module M00004.
14. D-Ribulose 5-phosphate <=> D-Ribulose 1,5-bisphosphate. Reaction R01523. No gene is listed for this step.

## Reductive citrate cycle (Arnon-Buchanan cycle) (module M00173, partly present)
1. Acetyl-CoA <=> Pyruvate. Reaction R01196 or R10866. No gene is listed for this step.
2. Pyruvate <=> Phosphoenolpyruvate. Reaction R00199 or R00206. No gene is listed for this step.
3. Phosphoenolpyruvate <=> Oxaloacetate. Orthophosphate + Oxaloacetate <=> H2O + Phosphoenolpyruvate + CO2 (R00345, EC 4.1.1.31). Catalysed by phosphoenolpyruvate carboxylase: C1N74_09305.
Alternative to steps 2-3: Pyruvate <=> Oxaloacetate. ATP + Pyruvate + HCO3- <=> ADP + Orthophosphate + Oxaloacetate (R00344, EC 6.4.1.1). Catalysed by pyruvate carboxylase: C1N74_05720.
4. Oxaloacetate <=> (S)-Malate. Reaction R00342 (C1N74_01395), as in step 8 of module M00982.
5. (S)-Malate <=> Fumarate. Reaction R01082 (aspA), as in step 7 of module M00982.
6. Fumarate <=> Succinate. Reaction R02164 (C1N74_12410, C1N74_12415, sdhC, C1N74_12405), as in step 6 of module M00982.
7. Succinate <=> Succinyl-CoA. ATP + Succinate + CoA <=> ADP + Orthophosphate + Succinyl-CoA (R00405, EC 6.2.1.5). Catalysed by succinyl-CoA synthetase alpha subunit: C1N74_12780; succinyl-CoA synthetase beta subunit: C1N74_12785.
8. Succinyl-CoA <=> 2-Oxoglutarate. Reaction R01197. No gene is listed for this step.
9. 2-Oxoglutarate <=> Isocitrate. Isocitrate + NADP+ <=> 2-Oxoglutarate + CO2 + NADPH + H+ (R00267, EC 1.1.1.42). Catalysed by isocitrate dehydrogenase: C1N74_12660.
10. Isocitrate <=> cis-Aconitate. Isocitrate <=> cis-Aconitate + H2O (R01900, EC 4.2.1.3). Catalysed by aconitate hydratase: acnA.
11. cis-Aconitate <=> Citrate. Citrate <=> cis-Aconitate + H2O (R01325, EC 4.2.1.3). Catalysed by aconitate hydratase: acnA.
12. Citrate <=> (3S)-Citryl-CoA. Reaction R01322. No gene is listed for this step.
13. (3S)-Citryl-CoA <=> Oxaloacetate + Acetyl-CoA. Reaction R00354. No gene is listed for this step.

## Semi-phosphorylative Entner-Doudoroff pathway, gluconate => glycerate-3P (module M00308, partly present)
1. D-Gluconic acid <=> 2-Dehydro-3-deoxy-D-gluconate. Reaction R01538. No gene is listed for this step.
2. 2-Dehydro-3-deoxy-D-gluconate <=> 2-Dehydro-3-deoxy-6-phospho-D-gluconate. ATP + 2-Dehydro-3-deoxy-D-gluconate <=> ADP + 2-Dehydro-3-deoxy-6-phospho-D-gluconate (R01541, EC 2.7.1.45). Catalysed by 2-dehydro-3-deoxygluconokinase: C1N74_03035, C1N74_12500.
3. 2-Dehydro-3-deoxy-6-phospho-D-gluconate <=> D-Glyceraldehyde 3-phosphate + Pyruvate (R05605, EC 4.1.2.14). Catalysed by 2-dehydro-3-deoxyphosphogluconate aldolase / (4S)-4-hydroxy-2-oxoglutarate aldolase: C1N74_03040, C1N74_09365, C1N74_12505, C1N74_15480.
4. D-Glyceraldehyde 3-phosphate <=> 3-Phospho-D-glyceroyl phosphate. Reaction R01061 (gap), as in step 3 of module M00165.
5. 3-Phospho-D-glyceroyl phosphate <=> 3-Phospho-D-glycerate. Reaction R01512 (pgk), as in step 2 of module M00165.

## Further reactions
Acetyl-CoA <=> Malonyl-CoA. ATP + Acetyl-CoA + HCO3- <=> ADP + Orthophosphate + Malonyl-CoA (R00742, EC 6.4.1.2). Catalysed by acetyl-CoA/propionyl-CoA/long-chain acyl-CoA carboxylase, biotin carboxylase, biotin carboxyl carrier protein: C1N74_12285.
3-Hydroxypropionyl-CoA <=> Propenoyl-CoA. 3-Hydroxypropionyl-CoA <=> Propenoyl-CoA + H2O (R03045, EC 4.2.1.17). Catalysed by enoyl-CoA hydratase: C1N74_02385.
Propanoyl-CoA <=> (S)-Methylmalonyl-CoA. ATP + Propanoyl-CoA + HCO3- <=> ADP + Orthophosphate + (S)-Methylmalonyl-CoA (R01859, EC 6.4.1.3). Catalysed by acetyl-CoA/propionyl-CoA/long-chain acyl-CoA carboxylase, biotin carboxylase, biotin carboxyl carrier protein: C1N74_12285; propionyl-CoA/long-chain acyl-CoA carboxylase carboxyl transferase subunit: C1N74_12250.
Crotonoyl-CoA <=> (S)-3-Hydroxybutanoyl-CoA. (S)-3-Hydroxybutanoyl-CoA <=> Crotonoyl-CoA + H2O (R03026, EC 4.2.1.17). Catalysed by enoyl-CoA hydratase: C1N74_02385.
Acetoacetyl-CoA <=> Acetyl-CoA. 2 Acetyl-CoA <=> CoA + Acetoacetyl-CoA (R00238, EC 2.3.1.16, 2.3.1.9). Catalysed by acetyl-CoA C-acetyltransferase: C1N74_07210; acetyl-CoA acyltransferase: C1N74_06645.
Catechol <=> 2-Hydroxymuconate semialdehyde. Catechol + Oxygen <=> 2-Hydroxymuconate semialdehyde (R00816, EC 1.13.11.2). Catalysed by catechol 2,3-dioxygenase: C1N74_00940.
Acetaldehyde <=> Acetyl-CoA. Acetaldehyde + CoA + NAD+ <=> Acetyl-CoA + NADH + H+ (R00228, EC 1.2.1.10). Catalysed by acetaldehyde dehydrogenase / alcohol dehydrogenase: C1N74_05645.
4-Methylcatechol <=> 2-Hydroxy-5-methyl-cis,cis-muconic semialdehyde. 4-Methylcatechol + Oxygen <=> 2-Hydroxy-5-methyl-cis,cis-muconic semialdehyde (R05295, EC 1.13.11.2). Catalysed by catechol 2,3-dioxygenase: C1N74_00940.
Oxaloacetate + Acetyl-CoA <=> Citrate. Citrate + CoA <=> Acetyl-CoA + H2O + Oxaloacetate (R00351, EC 2.3.3.1, 2.3.3.5). Catalysed by citrate synthase: C1N74_08910; 2-methylcitrate synthase: C1N74_02375.
Isocitrate <=> Oxalosuccinate. Isocitrate + NADP+ <=> Oxalosuccinate + NADPH + H+ (R01899, EC 1.1.1.42). Catalysed by isocitrate dehydrogenase: C1N74_12660.
Oxalosuccinate <=> 2-Oxoglutarate. Oxalosuccinate <=> 2-Oxoglutarate + CO2 (R00268, EC 1.1.1.42). Catalysed by isocitrate dehydrogenase: C1N74_12660.
2-Oxoglutarate <=> L-Glutamate. L-Glutamate + NADP+ + H2O <=> 2-Oxoglutarate + Ammonia + NADPH + H+ (R00248, EC 1.4.1.13, 1.4.1.4). Catalysed by glutamate dehydrogenase (NADP+): C1N74_09310; glutamate synthase (NADPH) large chain: C1N74_08605; glutamate synthase (NADPH) small chain: gltD (C1N74_08600).
5-Aminopentanoate <=> 5-Oxopentanoate. 5-Aminopentanoate + 2-Oxoglutarate <=> 5-Oxopentanoate + L-Glutamate (R02274, EC 2.6.1.48). Catalysed by 4-aminobutyrate aminotransferase / (S)-3-amino-2-methylpropionate transaminase / 5-aminovalerate transaminase: gabT (C1N74_01685), gabT (C1N74_04280).
5-Oxopentanoate <=> Glutarate. 5-Oxopentanoate + NAD+ + H2O <=> Glutarate + NADH + H+ (R02401, EC 1.2.1.20). Catalysed by succinate-semialdehyde dehydrogenase / glutarate-semialdehyde dehydrogenase: C1N74_04305, C1N74_04310.
Glutaryl-CoA <=> Crotonoyl-CoA. Glutaryl-CoA + Electron-transferring flavoprotein <=> Crotonoyl-CoA + Reduced electron-transferring flavoprotein + CO2 (R02488, EC 1.3.8.6). Catalysed by glutaryl-CoA dehydrogenase: C1N74_01680, C1N74_12825.
Glycine <=> L-Serine. 5,10-Methylenetetrahydrofolate + Glycine + H2O <=> Tetrahydrofolate + L-Serine (R00945, EC 2.1.2.1). Catalysed by glycine hydroxymethyltransferase: C1N74_12590.
D-Glycerate <=> 2-Phospho-D-glycerate. D-Glycerate + ATP <=> 2-Phospho-D-glycerate + ADP (R08572, EC 2.7.1.165). Catalysed by glycerate 2-kinase: C1N74_02970.
2-Phospho-D-glycerate <=> Phosphoenolpyruvate. 2-Phospho-D-glycerate <=> Phosphoenolpyruvate + H2O (R00658, EC 4.2.1.11). Catalysed by enolase 1/2/3: C1N74_09270.
trans-Cinnamate <=> cis-3-(3-Carboxyethenyl)-3,5-cyclohexadiene-1,2-diol. trans-Cinnamate + Oxygen + NADH + H+ <=> cis-3-(3-Carboxyethenyl)-3,5-cyclohexadiene-1,2-diol + NAD+ (R06783, EC 1.14.12.19). Catalysed by 3-phenylpropionate/trans-cinnamate dioxygenase ferredoxin component: C1N74_06145.
4-Methylbenzyl alcohol <=> p-Tolualdehyde. 4-Methylbenzyl alcohol + NAD+ <=> p-Tolualdehyde + NADH + H+ (R05282, EC 1.1.1.90). Catalysed by aryl-alcohol dehydrogenase: C1N74_11280.
2-Methylbenzyl alcohol <=> 2-Methylbenzaldehyde. 2-Methylbenzyl alcohol + NAD+ <=> 2-Methylbenzaldehyde + NADH + H+ (R05348, EC 1.1.1.90). Catalysed by aryl-alcohol dehydrogenase: C1N74_11280.
3-Methylbenzyl alcohol <=> 3-Methylbenzaldehyde. 3-Methylbenzyl alcohol + NAD+ <=> 3-Methylbenzaldehyde + NADH + H+ (R05347, EC 1.1.1.90). Catalysed by aryl-alcohol dehydrogenase: C1N74_11280.
2-(1,2-Epoxy-1,2-dihydrophenyl)acetyl-CoA <=> 2-Oxepin-2(3H)-ylideneacetyl-CoA (R09837, EC 5.3.3.18). Catalysed by 2-(1,2-epoxy-1,2-dihydrophenyl)acetyl-CoA isomerase: C1N74_02220.
3-Oxo-5,6-dehydrosuberyl-CoA <=> 5-Carboxy-2-pentenoyl-CoA. 3-Oxo-5,6-dehydrosuberyl-CoA + CoA <=> 5-Carboxy-2-pentenoyl-CoA + Acetyl-CoA (R09839, EC 2.3.1.223). Catalysed by 2-(1,2-epoxy-1,2-dihydrophenyl)acetyl-CoA isomerase: C1N74_02220.
5-Carboxy-2-pentenoyl-CoA <=> (3S)-3-Hydroxyadipyl-CoA. 5-Carboxy-2-pentenoyl-CoA + H2O <=> (3S)-3-Hydroxyadipyl-CoA (R06942, EC 4.2.1.17). Catalysed by enoyl-CoA hydratase: C1N74_02385.
(3S)-3-Hydroxyadipyl-CoA <=> 3-Oxoadipyl-CoA. (3S)-3-Hydroxyadipyl-CoA + NAD+ <=> 3-Oxoadipyl-CoA + NADH + H+ (R06941, EC 1.1.1.157). Catalysed by 3-hydroxybutyryl-CoA dehydrogenase: C1N74_01085.
3-Oxoadipyl-CoA <=> Succinyl-CoA. Succinyl-CoA + Acetyl-CoA <=> CoA + 3-Oxoadipyl-CoA (R00829, EC 2.3.1.16). Catalysed by acetyl-CoA acyltransferase: C1N74_06645.
Acetate <=> Acetyl-CoA. ATP + Acetate + CoA <=> AMP + Diphosphate + Acetyl-CoA (R00235, EC 6.2.1.1). Catalysed by acetyl-CoA synthetase: C1N74_04810, acs (C1N74_11035).
10-Formyltetrahydrofolate <=> 5,10-Methenyltetrahydrofolate. 5,10-Methenyltetrahydrofolate + H2O <=> 10-Formyltetrahydrofolate + H+ (R01655, EC 3.5.4.9). Catalysed by methylenetetrahydrofolate dehydrogenase (NADP+) / methenyltetrahydrofolate cyclohydrolase: C1N74_12585.
5,10-Methenyltetrahydrofolate <=> 5,10-Methylenetetrahydrofolate. 5,10-Methylenetetrahydrofolate + NADP+ <=> 5,10-Methenyltetrahydrofolate + NADPH (R01220, EC 1.5.1.5). Catalysed by methylenetetrahydrofolate dehydrogenase (NADP+) / methenyltetrahydrofolate cyclohydrolase: C1N74_12585.
Maleamate <=> Maleic acid. Maleic acid + Ammonia <=> Maleamate + H2O (R03540, EC 3.5.1.107). Catalysed by maleamate amidohydrolase: C1N74_15660.
(2R)-O-Phospho-3-sulfolactate <=> (2R)-3-Sulfolactate. (2R)-O-Phospho-3-sulfolactate + H2O <=> (2R)-3-Sulfolactate + Orthophosphate (R05789, EC 3.1.3.71). Catalysed by 2-phosphosulfolactate phosphatase: C1N74_14220.
(2R)-3-Sulfolactate <=> 3-Sulfopyruvate. (2R)-3-Sulfolactate + NAD+ <=> 3-Sulfopyruvate + NADH + H+ (R07136, EC 1.1.1.37). Catalysed by malate dehydrogenase: C1N74_01395.
L-Aspartate <=> 4-Phospho-L-aspartate. ATP + L-Aspartate <=> ADP + 4-Phospho-L-aspartate (R00480, EC 2.7.2.4). Catalysed by aspartate kinase: C1N74_11115.
4-Phospho-L-aspartate <=> L-Aspartate 4-semialdehyde. L-Aspartate 4-semialdehyde + Orthophosphate + NADP+ <=> 4-Phospho-L-aspartate + NADPH + H+ (R02291, EC 1.2.1.11). Catalysed by aspartate-semialdehyde dehydrogenase: C1N74_11095.
2-Hydroxy-5-carboxymethylmuconate semialdehyde <=> 5-Carboxymethyl-2-hydroxymuconate. 2-Hydroxy-5-carboxymethylmuconate semialdehyde + NAD+ + H2O <=> 5-Carboxymethyl-2-hydroxymuconate + NADH + H+ (R04418, EC 1.2.1.60). Catalysed by 5-carboxymethyl-2-hydroxymuconic-semialdehyde dehydrogenase: hpaE (C1N74_03230).
Ascorbate <=> L-Ascorbate 6-phosphate. Protein N(pi)-phospho-L-histidine + Ascorbate <=> Protein histidine + L-Ascorbate 6-phosphate (R07671, EC 2.7.1.194). Catalysed by ascorbate PTS system EIIA or EIIAB component: C1N74_10855; ascorbate PTS system EIIB component: C1N74_10850; ascorbate PTS system EIIC component: C1N74_10845.
L-Ribulose 5-phosphate <=> D-Xylulose 5-phosphate (R05850, EC 5.1.3.4). Catalysed by L-ribulose-5-phosphate 4-epimerase: C1N74_09675, C1N74_13830.
D-Fructose 6-phosphate <=> D-Fructose 1,6-bisphosphate. ATP + D-Fructose 6-phosphate <=> ADP + D-Fructose 1,6-bisphosphate (R00756, EC 2.7.1.11). Catalysed by ATP-dependent phosphofructokinase / diphosphate-dependent phosphofructokinase: C1N74_11125.
Benzyl alcohol <=> Benzaldehyde. Benzyl alcohol + NAD+ <=> Benzaldehyde + NADH + H+ (R01763, EC 1.1.1.90). Catalysed by aryl-alcohol dehydrogenase: C1N74_11280.
Acetaldehyde <=> Acetate. Acetaldehyde + NAD+ + H2O <=> Acetate + NADH + H+ (R00710, EC 1.2.1.3). Catalysed by aldehyde dehydrogenase (NAD+): C1N74_05550.
Acetaldehyde <=> Acetate. Acetaldehyde + NADP+ + H2O <=> Acetate + NADPH + H+ (R00711, EC 1.2.1.-). Catalysed by aldehyde dehydrogenase: C1N74_15870.
Glycolate <=> Glyoxylate. Glycolate + Oxygen <=> Glyoxylate + Hydrogen peroxide (R00475, EC 1.1.3.15). Catalysed by glycolate dehydrogenase FAD-linked subunit: C1N74_12610.
Glycolate <=> Glyoxylate. Glycolate + Acceptor <=> Glyoxylate + Reduced acceptor (R00476, EC 1.1.99.14). Catalysed by glycolate dehydrogenase FAD-linked subunit: C1N74_12610.
(S)-Malate <=> Glyoxylate. (S)-Malate + CoA <=> Acetyl-CoA + H2O + Glyoxylate (R00472, EC 2.3.3.9). Catalysed by malate synthase: C1N74_04260.
Pyruvate <=> Phosphoenolpyruvate. ATP + Pyruvate <=> ADP + Phosphoenolpyruvate (R00200, EC 2.7.1.40). Catalysed by pyruvate kinase: pyk (C1N74_08595).
Pyruvate <=> Acetyl-CoA. Pyruvate + CoA + NAD+ <=> Acetyl-CoA + CO2 + NADH + H+ (R00209, EC 1.2.1.104). Catalysed by pyruvate dehydrogenase E1 component: aceE (C1N74_06355); dihydrolipoyl dehydrogenase: lpdA (C1N74_05690), lpdA (C1N74_06530); pyruvate dehydrogenase E2 component (dihydrolipoyllysine-residue acetyltransferase): sucB (C1N74_06525).
Pyruvate <=> Acetyl-CoA. Acetyl-CoA + Formate <=> CoA + Pyruvate (R00212, EC 2.3.1.54). Catalysed by formate C-acetyltransferase: pflB (C1N74_11340).
Pyruvate + Succinate semialdehyde <=> 2,4-Dihydroxyhept-2-enedioate. Succinate semialdehyde + Pyruvate <=> 2,4-Dihydroxyhept-2-enedioate (R01647, EC 4.1.2.52). Catalysed by 4-hydroxy-2-oxoheptanedioate aldolase: C1N74_03215.
Succinate semialdehyde <=> Succinate. Succinate semialdehyde + NAD+ + H2O <=> Succinate + NADH + H+ (R00713, EC 1.2.1.16). Catalysed by succinate-semialdehyde dehydrogenase / glutarate-semialdehyde dehydrogenase: C1N74_04305, C1N74_04310.
Succinate semialdehyde <=> Succinate. Succinate semialdehyde + NADP+ + H2O <=> Succinate + NADPH + H+ (R00714, EC 1.2.1.16, 1.2.1.79). Catalysed by succinate-semialdehyde dehydrogenase / glutarate-semialdehyde dehydrogenase: C1N74_04305, C1N74_04310.
(S)-3-Hydroxybutanoyl-CoA <=> Acetoacetyl-CoA. (S)-3-Hydroxybutanoyl-CoA + NADP+ <=> Acetoacetyl-CoA + NADPH + H+ (R01976, EC 1.1.1.157). Catalysed by 3-hydroxybutyryl-CoA dehydrogenase: C1N74_01085.
Oxaloacetate <=> Phosphoenolpyruvate. GTP + Oxaloacetate <=> GDP + Phosphoenolpyruvate + CO2 (R00431, EC 4.1.1.32). Catalysed by phosphoenolpyruvate carboxykinase (GTP): C1N74_12555.
Oxaloacetate <=> Phosphoenolpyruvate. ITP + Oxaloacetate <=> IDP + Phosphoenolpyruvate + CO2 (R00726, EC 4.1.1.32). Catalysed by phosphoenolpyruvate carboxykinase (GTP): C1N74_12555.
Adipate semialdehyde <=> Adipate. Adipate semialdehyde + NADP+ + H2O <=> Adipate + NADPH + H+ (R05099, EC 1.2.1.4). Catalysed by NADP-dependent aldehyde dehydrogenase: C1N74_02830, C1N74_14770.
L-Glutamate <=> L-Glutamine. 2 L-Glutamate + NADP+ <=> L-Glutamine + 2-Oxoglutarate + NADPH + H+ (R00114, EC 1.4.1.13). Catalysed by glutamate synthase (NADPH) large chain: C1N74_08605; glutamate synthase (NADPH) small chain: gltD.
